Cardiolipin Biosynthesis CL(a-13:0/i-18:0/i-18:0/i-20:0)[rac] (SMP0460659)

Organism: Homo sapiens
Category: Metabolite Pathway / Metabolic

Description
Cardiolipin (CL) is an important component of the inner mitochondrial membrane where it constitutes about 20% of the total lipid composition. It is essential for the optimal function of numerous enzymes that are involved in mitochondrial energy metabolism (Wikipedia). Cardiolipin biosynthesis occurs mainly in the mitochondria, but there also exists an alternative synthesis route for CDP-diacylglycerol that takes place in the endoplasmic reticulum. This second route may supplement this pathway. All membrane-localized enzymes are coloured dark green in the image. First, dihydroxyacetone phosphate (or glycerone phosphate) from glycolysis is used by the cytosolic enzyme glycerol-3-phosphate dehydrogenase [NAD(+)] to synthesize sn-glycerol 3-phosphate. Second, the mitochondrial outer membrane enzyme glycerol-3-phosphate acyltransferase esterifies an acyl-group to the sn-1 position of sn-glycerol 3-phosphate to form 1-acyl-sn-glycerol 3-phosphate (lysophosphatidic acid or LPA). Third, the enzyme 1-acyl-sn-glycerol-3-phosphate acyltransferase converts LPA into phosphatidic acid (PA or 1,2-diacyl-sn-glycerol 3-phosphate) by esterifying an acyl-group to the sn-2 position of the glycerol backbone. PA is then transferred to the inner mitochondrial membrane to continue cardiolipin synthesis. Fourth, magnesium-dependent phosphatidate cytidylyltransferase catalyzes the conversion of PA into CDP-diacylglycerol. Fifth, CDP-diacylglycerol--glycerol-3-phosphate 3-phosphatidyltransferase synthesizes phosphatidylglycerophosphate (PGP). Sixth, phosphatidylglycerophosphatase and protein-tyrosine phosphatase dephosphorylates PGP to form phosphatidylglycerol (PG). Last, cardiolipin synthase catalyzes the synthesis of cardiolipin by transferring a phosphatidyl group from a second CDP-diacylglycerol to PG. It requires a divalent metal cation cofactor.

Reactions among these elements
1. Dihydroxyacetone phosphate + NADH => Glycerol 3-phosphate + NAD; catalysed by Glycerol-3-phosphate dehydrogenase [NAD(+)], cytoplasmic (GPD1)
2. Anteisotridecanoyl-CoA + Glycerol 3-phosphate => Coenzyme A + LysoPA(a-13:0/0:0); catalysed by Glycerol-3-phosphate acyltransferase (GPAM)
3. LysoPA(a-13:0/0:0) + Isooctadecanoyl-CoA => PA(a-13:0/i-18:0) + Coenzyme A; catalysed by 1-Acyl-sn-glycerol-3-phosphate acyltransferase epsilon (AGPAT5)
4. Cytidine triphosphate + PA(a-13:0/i-18:0) => Pyrophosphate + CDP-DG(a-13:0/i-18:0); catalysed by Phosphatidate cytidylyltransferase 2 (CDS2)
5. CDP-DG(a-13:0/i-18:0) + Glycerol 3-phosphate => PGP(a-13:0/i-18:0) + Cytidine monophosphate; catalysed by CDP-diacylglycerol--glycerol-3-phosphate 3-phosphatidyltransferase, mitochondrial (PGS1)

Proteins
Glycerol-3-phosphate dehydrogenase [NAD(+)], cytoplasmic (GPD1, P21695); 1-Acyl-sn-glycerol-3-phosphate acyltransferase epsilon (AGPAT5, Q9NUQ2); Phosphatidate cytidylyltransferase 2 (CDS2, O95674); CDP-diacylglycerol--glycerol-3-phosphate 3-phosphatidyltransferase, mitochondrial (PGS1, Q32NB8); Phosphatidylglycerophosphatase and protein-tyrosine phosphatase 1 (PTPMT1, Q8WUK0); Cardiolipin synthase (CRLS1, Q9UJA2); Glycerol-3-phosphate acyltransferase

Genes in the diagram
GPAM

Metabolites
Anteisotridecanoyl-CoA; CDP-DG(a-13:0/i-18:0); CDP-DG(i-18:0/i-20:0); Coenzyme A; Cytidine monophosphate; Cytidine triphosphate; Dihydroxyacetone phosphate; Glycerol 3-phosphate; Hydrogen Ion; Isooctadecanoyl-CoA; LysoPA(a-13:0/0:0); NAD; NADH; PA(a-13:0/i-18:0); PG(16:0/16:0); PGP(a-13:0/i-18:0); Phosphate; Pyrophosphate; Water

References
PMID 16678169, PMID 21173190, PMID 22409430, PMID 18238778, PMID 16460752, PMID 24549054, PMID 7772607, PMID 14702039, PMID 17974005